A KEGG organism pathway
Organism: Chlamydia trachomatis F/SotonF3 (Prokaryotes > Bacteria > Chlamydiota > Chlamydia)
Genes are placed on KEGG's reference pathway by orthology. The organism may not use every step.
Only part of this genome's gene assignments is listed here.

## Reactions
L-Selenocysteine => L-Alanine + Hydrogen selenide. L-Selenocysteine + Reduced acceptor <=> Hydrogen selenide + L-Alanine + Acceptor (R03599, EC 4.4.1.16). Catalysed by cysteine desulfurase / selenocysteine lyase: SOTONF3_00731.
L-Selenomethionine => Selenomethionyl-tRNA(Met). ATP + L-Selenomethionine + tRNA(Met) <=> AMP + Diphosphate + Selenomethionyl-tRNA(Met) (R04773, EC 6.1.1.10). Catalysed by methionyl-tRNA synthetase: SOTONF3_00034.
Selenite => Hydrogen selenide. Hydrogen selenide + 3 NADP+ + 3 H2O <=> Selenite + 3 NADPH + 5 H+ (R03596, EC 1.8.1.9). Catalysed by thioredoxin reductase (NADPH): SOTONF3_00101.
Methylselenic acid => Methaneselenol. 2 NADPH + 2 H+ + Methylselenic acid <=> 2 NADP+ + 2 H2O + Methaneselenol (R09372, EC 1.8.1.9). Catalysed by thioredoxin reductase (NADPH): SOTONF3_00101.

Name of this pathway: Selenocompound metabolism - Chlamydia trachomatis F/SotonF3
KEGG pathway ctrf00450
Class: Metabolism > Metabolism of other amino acids
